Threonine Degradation in an organism or community that the file does not name
Subsystem of 2016_06_23_gapped_meoh_producing (austinmprince/SystemsBio), a genome-scale metabolic model of an organism or community that the file does not name. It holds 3 reactions and 1 gene.

1. L-Threonine:NAD+ oxidoreductase, EC 1.1.1.103
   L-Threonine + NAD => H+ + NADH + L-2-Amino-acetoacetate  (cytosol)

2. Succinyl-CoA:glycine C-succinyl-transferase(decarboxylating), EC 2.3.1.29, 2.3.1.37
   CoA + L-2-Amino-acetoacetate => Acetyl-CoA + Glycine  (cytosol)
   Genes: MMP1574

3. L-Ornithine ammonia-lyase(cyclizing), EC 4.3.1.12
   Ornithine => H+ + NH3 + L-Proline  (cytosol)